De Novo Triacylglycerol Biosynthesis TG(10:0/i-17:0/i-22:0) (SMP0108896, PW109939)

Organism: Bos taurus
Category: Metabolic
Propagated by homology from PW033133

Summary:
A triglyceride (TG, triacylglycerol, TAG, or triacylglyceride) is an ester derived from glycerol and three fatty acids. Triglycerides are the main constituents of body fat in humans and other animals, as well as vegetable fat. They are also present in the blood to enable the bidirectional transference of adipose fat and blood glucose from the liver, and are a major component of human skin oils (Wikipedia). De novo biosynthesis of triglycerides is also known as the phosphatidic acid pathway, and it is mainly associated with the liver and adipose tissue. All membrane-localized enzymes are coloured dark green in the image. First, dihydroxyacetone phosphate (or glycerone phosphate) from glycolysis is used by the cytosolic enzyme glycerol-3-phosphate dehydrogenase [NAD(+)] to synthesize sn-glycerol 3-phosphate. Second, the mitochondrial outer membrane enzyme glycerol-3-phosphate acyltransferase esterifies an acyl-group to the sn-1 position of sn-glycerol 3-phosphate to form 1-acyl-sn-glycerol 3-phosphate (lysophosphatidic acid or LPA). The next three steps are localized to the endoplasmic reticulum membrane. The enzyme 1-acyl-sn-glycerol-3-phosphate acyltransferase converts LPA into phosphatidic acid (1,2-diacyl-sn-glycerol 3-phosphate) by esterifying an acyl-group to the sn-2 position of the glycerol backbone. Next, magnesium-dependent phosphatidate phosphatase catalyzes the conversion of phosphatidic acid into diacylglycerol. Last, the enzyme diacylglycerol O-acyltransferase synthesizes triacylglycerol from diacylglycerol and a fatty acyl-CoA.

Reactions:
1. NADH + Dihydroxyacetone phosphate + Hydrogen Ion => NAD + Glycerol 3-phosphate; enzyme: Glycerol-3-phosphate dehydrogenase [NAD(+)], cytoplasmic (GPD1)
2. Decanoyl-CoA + Glycerol 3-phosphate => Coenzyme A + LPA(10:0/0:0); enzyme: Dihydroxyacetone phosphate acyltransferase (GNPAT)
3. Transport: LPA(10:0/0:0) [Mitochondrial Outer Membrane] => LPA(10:0/0:0) [Endoplasmic Reticulum Membrane]
4. Isoheptadecanoyl-CoA + LPA(10:0/0:0) => Coenzyme A + PA(10:0/i-17:0); enzyme: 1-acyl-sn-glycerol-3-phosphate acyltransferase alpha (AGPAT1)
5. PA(10:0/i-17:0) + Water => DG(10:0/i-17:0/0:0) + Phosphate; enzyme: Lipin 1 (LPIN1)
6. DG(10:0/i-17:0/0:0) + Isodocosanoyl-CoA => Coenzyme A + TG(10:0/i-17:0/i-22:0); enzyme: Diacylglycerol O-acyltransferase 1 (DGAT1)

Linked pathways:
Glycolysis via Dihydroxyacetone phosphate

Proteins:
Glycerol-3-phosphate dehydrogenase [NAD(+)], cytoplasmic (GPD1, Q5EA88); Dihydroxyacetone phosphate acyltransferase (GNPAT, A4IF87); Lipin 1 (LPIN1, E1BPE8); Diacylglycerol O-acyltransferase 1 (DGAT1, Q8MK44); 1-acyl-sn-glycerol-3-phosphate acyltransferase alpha (AGPAT1, Q95JH2)

Metabolites:
Coenzyme A; DG(10:0/i-17:0/0:0); Decanoyl-CoA; Dihydroxyacetone phosphate; Glycerol 3-phosphate; Hydrogen Ion; Isodocosanoyl-CoA; Isoheptadecanoyl-CoA; LPA(10:0/0:0); NAD; NADH; PA(10:0/i-17:0); Phosphate; TG(10:0/i-17:0/i-22:0); Water

References:
PMID 8944226